tRNA charging in Synechocystis sp. PCC 6803
Subsystem of model_without_propensities (StochSS/GillesPy2), a genome-scale metabolic model of Synechocystis sp. PCC 6803. It holds 19 reactions and 22 genes.
The model file names no subsystems; reactions are grouped by the subsystem or pathway that their identifiers have in BiGG, VMH, KEGG or MetaCyc, so a group may be only a fragment of its pathway.

reaction | equation | compartment | EC | gene rule | PMID
Alanyl-tRNA synthetase | L-Alanine + ATP + tRNA(Ala) -> L-Alanyl-tRNA(Ala) + AMP + Diphosphate | cytosplasm | 6.1.1.7 | sll0362 | -
Arginyl-tRNA synthetase | L-Arginine + ATP + tRNA(Arg) -> AMP + L-Arginyl-tRNA(Arg) + Diphosphate | cytosplasm | 6.1.1.19 | sll0502 | -
Asparaginyl-tRNA synthetase | L-Asparagine + ATP + tRNA(Asn) -> AMP + L-Asparaginyl-tRNA(Asn) + Diphosphate | cytosplasm | 6.1.1.22 | sll0495 | -
Aspartyl-tRNA synthetase | L-Aspartate + ATP + tRNA(Asp) -> AMP + L-Aspartyl-tRNA(Asp) + Diphosphate | cytosplasm | 6.1.1.12, 6.1.1.23 | slr1720 | -
Cysteinyl-tRNA synthetase | ATP + L-Cysteine + tRNA(Cys) -> AMP + L-Cysteinyl-tRNA(Cys) + Diphosphate | cytosplasm | 6.1.1.15, 6.1.1.16 | slr0958 | -
Glycyl-tRNA synthetase | ATP + Glycine + tRNA(Gly) -> AMP + Glycyl-tRNA(Gly) + Diphosphate | cytosplasm | 6.1.1.14 | slr0638 and slr0220 | -
Histidyl-tRNA synthetase | ATP + L-Histidine + tRNA(His) -> AMP + L-Histidyl-tRNA(His) + Diphosphate | cytosplasm | 6.1.1.21 | slr0357 | -
Isoleucyl-tRNA synthetase | ATP + L-Isoleucine + tRNA(Ile) -> AMP + L-Isoleucyl-tRNA(Ile) + Diphosphate | cytosplasm | 6.1.1.5 | sll1362 | -
Leucyl-tRNA synthetase | ATP + L-Leucine + tRNA(Leu) -> AMP + L-Leucyl-tRNA(Leu) + Diphosphate | cytosplasm | 6.1.1.4 | sll1074 | -
Lysyl-tRNA synthetase | ATP + L-Lysine + tRNA(Lys) -> AMP + L-Lysine-tRNA (Lys) + Diphosphate | cytosplasm | 6.1.1.6 | slr1550 | -
Methionyl-tRNA synthetase | ATP + L-Methionine + tRNA(Met) -> AMP + L-Methionyl-tRNA (Met) + Diphosphate | cytosplasm | 6.1.1.10 | slr0649 | -
Methionyl-tRNA formyltransferase | 10-Formyltetrahydrofolate + L-Methionyl-tRNA (Met) -> N-Formylmethionyl-tRNA + H+ + 5,6,7,8-Tetrahydrofolate | cytosplasm | 2.1.2.9 | slr0070 | -
Phenylalanyl-tRNA synthetase | ATP + L-Phenylalanine + tRNA(Phe) <-> AMP + L-Phenylalanyl-tRNA(Phe) + Diphosphate | cytosplasm | 6.1.1.20 | sll0454 and sll1553 | -
Prolyl-tRNA synthetase | ATP + L-Proline + tRNA(Pro) -> AMP + Diphosphate + L-Prolyl-tRNA(Pro) | cytosplasm | 6.1.1.15 | sll1425 | -
Seryl-tRNA synthetase | ATP + L-Serine + tRNA(Ser) -> AMP + Diphosphate + L-Seryl-tRNA(Ser) | cytosplasm | 6.1.1.11 | slr1703 | -
Threonyl-tRNA synthetase | ATP + L-Threonine + tRNA(Thr) -> AMP + Diphosphate + L-Threonyl-tRNA(Thr) | cytosplasm | 6.1.1.3 | sll0078 | -
Tryptophanyl-tRNA synthetase | ATP + tRNA(Trp) + L-Tryptophan -> AMP + Diphosphate + L-Tryptophanyl-tRNA(Trp) | cytosplasm | 6.1.1.2 | slr1884 | -
tyrosyl-tRNA synthetase | ATP + tRNA(Tyr) + L-Tyrosine -> AMP + Diphosphate + L-Tyrosyl-tRNA(Tyr) | cytosplasm | 6.1.1.1 | slr1031 or ssr1720 | -
Valyl-tRNA synthetase | ATP + tRNA(Val) + L-Valine -> AMP + Diphosphate + L-Valyl-tRNA(Val) | cytosplasm | 6.1.1.9 | slr0557 | -

Genes: sll0362, sll0502, sll0495, slr1720, slr0958, slr0070, slr0638, slr0220, slr0357, sll1362, sll1074, slr1550, slr0649, sll0454, sll1553, sll1425, slr1703, sll0078, slr1884, slr1031, ssr1720, slr0557